BiGGr 562_51573: Alanine and Aspartate Metabolism
Organism: Escherichia coli (genome 562.51573)
8 reactions and 12 genes.
The model file names no subsystems; reactions are grouped by the subsystem or pathway that their identifiers have in BiGG, VMH, KEGG or MetaCyc, so a group may be only a fragment of its pathway.

- L-alanine <=> D-alanine in the cytosol. alanine racemase (EC 5.1.1.1), encoded by JMAGHBGH_04395 or JMAGHBGH_03536.
- 2-oxoglutarate(2-) + L-alanine <=> L-glutamate(1-) + pyruvate in the cytosol. L-alanine transaminase (EC 2.6.1.2), encoded by JMAGHBGH_02384 or JMAGHBGH_02982.
- 2-oxoglutarate(2-) + L-aspartate(1-) <=> L-glutamate(1-) + oxaloacetate(2-) in the cytosol. aspartate transaminase (EC 2.6.1.1), encoded by JMAGHBGH_03872 or JMAGHBGH_03539.
- L-asparagine + H2O => L-aspartate(1-) + ammonium in the periplasm. L-asparaginase (EC 3.5.1.1, 3.5.1.38, 3.5.5.4), encoded by JMAGHBGH_03967.
- L-aspartate(1-) => fumarate(2-) + ammonium in the cytosol. L-aspartase (EC 4.3.1.1), encoded by JMAGHBGH_01281.
- L-asparagine + H2O => L-aspartate(1-) + ammonium in the cytosol. L-asparaginase (EC 3.5.1.1, 3.5.1.38, 3.5.5.4), encoded by JMAGHBGH_01988 or JMAGHBGH_02894.
- L-aspartate(1-) + ATP(4-) + ammonium => adenosine 5'-monophosphate(2-) + L-asparagine + hydron + diphosphate(3-) in the cytosol. asparagine synthetase (EC 6.3.1.1, 6.3.5.4), encoded by JMAGHBGH_03449 or JMAGHBGH_02748.
- L-aspartate(1-) + ATP(4-) + L-glutamine + H2O => adenosine 5'-monophosphate(2-) + L-asparagine + L-glutamate(1-) + hydron + diphosphate(3-) in the cytosol. asparagine synthase (glutamine-hydrolysing) (EC 6.3.5.4), encoded by JMAGHBGH_02748.

Genes: JMAGHBGH_04395, JMAGHBGH_03536, JMAGHBGH_02384, JMAGHBGH_02982, JMAGHBGH_03872, JMAGHBGH_03539, JMAGHBGH_01281, JMAGHBGH_01988, JMAGHBGH_02894, JMAGHBGH_03449, JMAGHBGH_02748, JMAGHBGH_03967